Reactions with no subsystem in an organism or community that the file does not name
Subsystem of iJL197 (jclachance/iJL208), a genome-scale metabolic model of an organism or community that the file does not name. It holds 6 reactions and 5 genes.

- GTP + H+ + D-Mannose 1-phosphate -> GDP-D-mannose + Phosphate in the cytosol. Mannose-1-phosphate guanylyltransferase (GDP) (EC 2.7.7.22), encoded by Mfl278.
- D-galactose [extracellular space] + Phosphoenolpyruvate [cytosol] -> D-Galactose-6-phosphate [cytosol] + Pyruvate [cytosol]. D-galactose transport via PEP:Pyr PTS, encoded by ptsG_1 [Mfl214] and Mfl565.
- D-Galactose-6-phosphate <-> Alpha-D-Galactose 1-phosphate in the cytosol. Phosphogalactomutase, encoded by Mfl120.
- Alpha-D-Galactose 1-phosphate + H+ + UTP -> Diphosphate + UDPgalactose in the cytosol. Galactose 1 phosphate uridylyltransferase (EC 2.7.7.10, 2.7.7.64), encoded by hit1 [Mfl245].
- ATP + D-Tagatose 6-phosphate <-> ADP + H+ + D-Tagatose 1,6-biphosphate in the cytosol. Phosphofructokinase tagatose (EC 2.7.1.11, 2.7.1.144, 2.7.1.56), no gene assigned.
- ATP + Sedoheptulose 7-phosphate <-> ADP + H+ + Sedoheptulose 1,7-bisphosphate in the cytosol. Phosphofructokinase Sedoheptulose (EC 2.7.1, 2.7.1.11), no gene assigned.

Genes: Mfl278, ptsG_1, Mfl565, Mfl120, hit1